One subsystem of AGORA2 Bifidobacterium breve 12L, a genome-scale metabolic model of Bifidobacterium breve 12L, version 2.01: 10 reactions and 19 genes.

1. Carbamoyl-Phosphate Synthase (Glutamine-Hydrolysing), EC 6.3.5.5
   2 ATP + L-glutamine + H2O + Bicarbonate → 2 ADP + Carbamoyl phosphate + L-glutamate + 2 H+ + phosphate  (cytosol)
   Genes: B12L_RS02765 and (B12L_RS02770 or B12L_RS03570)

2. aspartate carbamoyltransferase, EC 2.1.3.2
   L-aspartate + Carbamoyl phosphate → N-Carbamoyl-L-aspartate + H+ + phosphate  (cytosol)
   Genes: B12L_RS04505 or B12L_RS04510

3. Dihydroorotase, EC 3.5.2.3
   (S)-dihydroorotate + H2O ⇌ N-Carbamoyl-L-aspartate + H+  (cytosol)
   Genes: B12L_RS04515

4. CTP Synthase (Glutamine), EC 6.3.4.2
   ATP + L-glutamine + H2O + UTP → ADP + CTP + L-glutamate + 2 H+ + phosphate  (cytosol)
   Genes: B12L_RS04230

5. dihydoorotic acid dehydrogenase (quinone8), EC 1.3.5.2
   (S)-dihydroorotate + Ubiquinone-8 → Orotate + Ubiquinol-8  (cytosol)
   Genes: (B12L_RS04530 and B12L_RS04525) or (B12L_RS02060 or B12L_RS08580)

6. Orotidine-5-phosphate pyrophosphate phosphoribosyltransferase, EC 2.4.2.10
   Orotate + 5-Phospho-alpha-D-ribose 1-diphosphate → Orotidine 5-phosphate + Diphosphate  (cytosol)
   Genes: B12L_RS04535

7. Orotidine-5-Phosphate Decarboxylase, EC 4.1.1.23
   H+ + Orotidine 5-phosphate → CO2 + UMP  (cytosol)
   Genes: B12L_RS02775 or B12L_RS04520

8. dihydroorotic acid (menaquinone-8), EC 1.3.5.2
   (S)-dihydroorotate + Menaquinone 8 → Menaquinol 8 + Orotate  (cytosol)
   Genes: (B12L_RS04530 and B12L_RS04525) or (B12L_RS02060 or B12L_RS08580)

9. Uridine Kinase (ATP:Uridine), EC 2.7.1.213, 2.7.1.48
   ATP + Uridine → ADP + H+ + UMP  (cytosol)

10. yUMP synthetase, EC 4.2.1.70
   alpha-D-Ribose 5-phosphate + uracil ⇌ H2O + Pseudouridine 5-phosphate  (cytosol)
   Genes: (B12L_RS07725 and B12L_RS07770) or (unknown gene and B12L_RS02240 and B12L_RS04780 and unknown genes and B12L_RS06265)

Genes: B12L_RS04505, B12L_RS04510, B12L_RS02765, B12L_RS02770, B12L_RS03570, B12L_RS04230, B12L_RS04530, B12L_RS04525, B12L_RS02060, B12L_RS08580, B12L_RS04515, B12L_RS02775, B12L_RS04520, B12L_RS04535, B12L_RS07725, B12L_RS07770, B12L_RS02240, B12L_RS04780, B12L_RS06265

Subsystem: Pyrimidine synthesis